One subsystem of Generated by homology with MetaCyc database (JunGeng/Microbiota-D3), a genome-scale metabolic model of an organism or community that the file does not name: 5 reactions and 6 genes.

- alpha-D-glucosamine 6-phosphate + H2O ⇌ ammonium + beta-D-fructofuranose 6-phosphate in the system. glucosamine 6-phosphate isomerase;glucosamine-6-phosphate deaminase (EC 3.5.99.6), encoded by WP_012740362.1. Rhea 12175; KEGG R00765.
- D-glucose-6-phosphate ⇌ beta-D-fructofuranose 6-phosphate in the system. phosphohexose isomerase;phosphoglucose isomerase;glucose-6-phosphate isomerase;Glucose-6-phosphate isomerase;glucose 6-phosphate isomerase (EC 5.3.1.9), encoded by WP_012738324.1. Rhea 11819; KEGG R00771.
- ATP + D-Glucose → ADP + D-glucose-6-phosphate + H+ in the system. glucokinase;alpha-D-glucopyranose 6-kinase;ATP:D-glucose 6-phosphotransferase;hexokinase (EC 2.7.1.1, 2.7.1.2), encoded by WP_012740212.1. Rhea 17825; KEGG R01786, R00299.
- N-acetyl-alpha-D-glucosamine 1-phosphate + H+ + UTP → diphosphate + UDP-N-acetyl-alpha-D-glucosamine in the system. UDP-N-acetylglucosamine pyrophosphorylase;N-acetylglucosamine-1-phosphate uridylyltransferase;N-acetylglucosamine-1-phosphate uridyltransferase;UDP-N-acetylglucosamine diphosphorylase (EC 2.7.7.23), encoded by WP_012739476.1 or WP_012740698.1. Rhea 13510; KEGG R00416.
- UDP-N-acetyl-alpha-D-glucosamine ⇌ UDP-N-acetyl-alpha-D-galactosamine in the system. UDP-N-acetylglucosamine C4-epimerase;UDP-N-acetylgalactosamine 4-epimerase;UDP-N-acetylglucosamine 4-epimerase;UDP-N-acetylglucosamine 4'-epimerase;UDP-N-acetyl-glucosamine 4-epimerase (EC 5.1.3.7), encoded by WP_012738425.1. Rhea 20520; KEGG R00418.

Genes: WP_012740362.1, WP_012740212.1, WP_012738425.1, WP_012738324.1, WP_012739476.1, WP_012740698.1

Subsystem: UDP-N-acetyl-D-galactosamine biosynthesis II